One subsystem of Bacillota_E_sp_3 (MetabioinfomicsLab/Sanguineti_2025_code), a genome-scale metabolic model of an organism or community that the file does not name: 9 reactions and 1 gene.

1. L-Aspartate:2-oxoglutarate aminotransferase, EC 2.6.1.1
   2-Oxoglutarate + L-Aspartate ⇌ Oxaloacetate + L-Glutamate  (cytosol)
   Genes: mca_mca_bin_173119_contig_78321_2739_1567

2. L-Phenylalanine:2-oxoglutarate aminotransferase, EC 2.6.1.1
   2-Oxoglutarate + L-Phenylalanine ⇌ L-Glutamate + Phenylpyruvate  (cytosol)
   Genes: mca_mca_bin_173119_contig_78321_2739_1567

3. L-Tyrosine:2-oxoglutarate aminotransferase, EC 2.6.1.1
   2-Oxoglutarate + L-Tyrosine ⇌ L-Glutamate + p-hydroxyphenylpyruvate  (cytosol)
   Genes: mca_mca_bin_173119_contig_78321_2739_1567

4. L-Cysteine:2-oxoglutarate aminotransferase, EC 2.6.1.1
   2-Oxoglutarate + L-Cysteine ⇌ L-Glutamate + Mercaptopyruvate  (cytosol)
   Genes: mca_mca_bin_173119_contig_78321_2739_1567

5. L-Cysteate:2-oxoglutarate aminotransferase, EC 2.6.1.1
   2-Oxoglutarate + L-Cysteate ⇌ L-Glutamate + 3-Sulfopyruvate  (cytosol)
   Genes: mca_mca_bin_173119_contig_78321_2739_1567

6. 3-Sulfino-L-alanine:2-oxoglutarate aminotransferase, EC 2.6.1.1
   2-Oxoglutarate + 3-Sulfinoalanine ⇌ L-Glutamate + 3-Sulfinopyruvate  (cytosol)
   Genes: mca_mca_bin_173119_contig_78321_2739_1567

7. 2-keto-4-methylthiobutyrate transamination, EC 2.6.1.57
   L-Glutamate + 4-methylthio 2-oxobutyrate ⇌ L-Methionine + 2-Oxoglutarate  (cytosol)

8. L-erythro-4-Hydroxyglutamate:2-oxoglutarate aminotransferase, EC 2.6.1.1
   2-Oxoglutarate + (2S,4R)-2-amino-4-hydroxypentanedioate ⇌ L-Glutamate + (2R)-2-hydroxy-4-oxopentanedioate  (cytosol)
   Genes: mca_mca_bin_173119_contig_78321_2739_1567

9. L-arogenate:2-oxoglutarate aminotransferase, EC 2.6.1.57
   Oxaloacetate + Pretyrosine ⇌ L-Aspartate + Prephenate  (cytosol)

Subsystem: seed.pwy28